1950683.0 (lanl/friendlyNets): Fatty Acid Degradation
Organism: Bacteroidales bacterium UBA6360
10 reactions and 3 genes.
The model file names no subsystems; reactions are grouped by the subsystem or pathway that their identifiers have in BiGG, VMH, KEGG or MetaCyc, so a group may be only a fragment of its pathway.

1. Octanoyl-CoA:oxygen 2-oxidoreductase (rxn02679_c0), EC 1.3.3.6, 1.3.99.-, 1.3.99.13
   FAD + Octanoyl-CoA + H+ ⇌ FADH2 + (2E)-Octenoyl-CoA  (cytosol)
   Genes: MDA3822596.1 or MDA3822151.1

2. (S)-3-Hydroxybutanoyl-CoA:NAD+ oxidoreductase (rxn01451_c0), EC 1.1.1.211, 1.1.1.35
   (S)-3-Hydroxybutyryl-CoA + NAD ⇌ Acetoacetyl-CoA + NADH + H+  (cytosol)
   Genes: MDA3822263.1

3. Lauroyl-CoA:(acceptor) 2,3-oxidoreductase (rxn02720_c0), EC 1.3.3.6, 1.3.99.-, 1.3.99.13
   Lauroyl-CoA + FAD + H+ ⇌ (2E)-Dodecenoyl-CoA + FADH2  (cytosol)
   Genes: MDA3822596.1 or MDA3822151.1

4. Decanoyl-CoA:(acceptor) 2,3-oxidoreductase (rxn03253_c0), EC 1.3.3.6, 1.3.99.-, 1.3.99.13
   Decanoyl-CoA + FAD + H+ ⇌ (2E)-Decenoyl-CoA + FADH2  (cytosol)
   Genes: MDA3822596.1 or MDA3822151.1

5. Glutaryl-CoA:(acceptor) 2,3-oxidoreductase (decarboxylating) (rxn01802_c0), EC 1.3.99.7
   Glutaryl-CoA + FAD + H+ → CO2 + Crotonyl-CoA + FADH2  (cytosol)
   Genes: MDA3822151.1

6. Butanoyl-CoA:oxygen 2-oxidoreductase (rxn00872_c0), EC 1.3.3.6, 1.3.8.1, 1.3.99.-
   Crotonyl-CoA + FADH2 → FAD + H+ + Butyryl-CoA  (cytosol)
   Genes: MDA3822596.1 or MDA3822151.1

7. Tetradecanoyl-CoA:(acceptor) 2,3-oxidoreductase (rxn02803_c0), EC 1.3.3.6, 1.3.99.-, 1.3.99.13
   FAD + H+ + Myristoyl-CoA ⇌ (2E)-Tetradecenoyl-CoA + FADH2  (cytosol)
   Genes: MDA3822151.1

8. Palmitoyl-CoA:oxygen 2-oxidoreductase (rxn00946_c0), EC 1.3.3.6, 1.3.8.9, 1.3.99.-
   FAD + H+ + Palmitoyl-CoA ⇌ (2E)-Hexadecenoyl-CoA + FADH2  (cytosol)
   Genes: MDA3822596.1 or MDA3822151.1

9. Hexanoyl-CoA:(acceptor) 2,3-oxidoreductase (rxn03251_c0), EC 1.3.3.6, 1.3.8.1, 1.3.99.-
   FAD + H+ + Hexanoyl-CoA ⇌ (2E)-Hexenoyl-CoA + FADH2  (cytosol)
   Genes: MDA3822596.1 or MDA3822151.1

10. Acetyl-CoA:acetyl-CoA C-acetyltransferase (rxn00178_c0), EC 2.3.1.9
   2 Acetyl-CoA → CoA + Acetoacetyl-CoA  (cytosol)

Genes: MDA3822596.1, MDA3822151.1, MDA3822263.1